One subsystem of Path2Models BMID000000141683, a genome-scale metabolic model of Flavobacterium indicum (strain DSM 17447 / CIP 109464 / GPTSA100-9): 2 reactions and 3 genes.
The model assigns no subsystems; reactions are grouped by the KEGG pathway of their KEGG reaction, so a group may be only a fragment of its pathway. Arrows are two-way because the pipeline did not curate directions.

- 2-oxoglutarate + L-phenylalanine ⇌ keto-phenylpyruvate + L-glutamate in the intracellular. L-Phenylalanine:2-oxoglutarate aminotransferase (EC 2.6.1.1, 2.6.1.24, 2.6.1.42, 2.6.1.5, 2.6.1.57, 2.6.1.58, 2.6.1.60, 2.6.1.7, 2.6.1.9), encoded by KQS_06980 or KQS_08725 or KQS_11880.
- pyruvate + L-phenylalanine ⇌ keto-phenylpyruvate + L-alanine zwitterion in the intracellular. L-phenylalanine:pyruvate aminotransferase (EC 2.6.1.58), encoded by KQS_06980 or KQS_08725 or KQS_11880.

Subsystem: Tropane, piperidine and pyridine alkaloid biosynthesis